bin15_IDBA_re-assembly_contigs.fa_assembly.RAST.mdl (vicru93/Community-scale-metabolic-modelling-in-AD): Arginine and proline metabolism
Organism: an organism or community that the file does not name
9 reactions and 2 genes.
The model file names no subsystems; reactions are grouped by the subsystem or pathway that their identifiers have in BiGG, VMH, KEGG or MetaCyc, so a group may be only a fragment of its pathway.

1. Acetyl-CoA:L-glutamate N-acetyltransferase (rxn00192_c0), EC 2.3.1.1
   Acetyl-CoA + L-Glutamate => CoA + H+ + N-Acetyl-L-glutamate  (cytosol)
   Genes: (bin15_IDBA_re-assembly_contigs.fa_assembly.RAST.CDS.580 and bin15_IDBA_re-assembly_contigs.fa_assembly.RAST.CDS.580_mRNA) or bin15_IDBA_re-assembly_contigs.fa_assembly.RAST.CDS.580

2. rxn05129 (rxn05129_c0)
   Phosphocreatine => Phosphate + Creatinine  (cytosol)

3. ATP:L-glutamate 5-phosphotransferase (rxn00179_c0), EC 2.7.2.11
   ATP + L-Glutamate => L-Glutamyl 5-phosphate + ADP  (cytosol)

4. L-glutamate-5-semialdehyde:NADP+ 5-oxidoreductase (phosphorylating) (rxn02373_c0), EC 1.2.1.41
   NADPH + H+ + L-Glutamyl 5-phosphate => NADP + Phosphate + L-Glutamate5-semialdehyde  (cytosol)

5. L-glutamate 5-semialdehyde dehydratase (spontaneous) (rxn02374_c0)
   L-Glutamate5-semialdehyde => H2O + H+ + 1-Pyrroline-5-carboxylate  (cytosol)

6. L-Proline:NAD+ 5-oxidoreductase (rxn00929_c0), EC 1.5.1.2
   NADH + 2 H+ + 1-Pyrroline-5-carboxylate => NAD + L-Proline  (cytosol)

7. L-Ornithine:2-oxo-acid aminotransferase (rxn00467_c0), EC 2.6.1.13
   L-Glutamate + L-Glutamate5-semialdehyde => 2-Oxoglutarate + Ornithine  (cytosol)

8. L-ornithine carboxy-lyase (putrescine-forming) (rxn00470_c0), EC 4.1.1.17
   Ornithine + H+ => CO2 + Putrescine  (cytosol)

9. Carbamoyl-phosphate:L-ornithine carbamoyltransferase (rxn01019_c0), EC 2.1.3.3
   Ornithine + Carbamoylphosphate => Phosphate + H+ + Citrulline  (cytosol)

Genes: bin15_IDBA_re-assembly_contigs.fa_assembly.RAST.CDS.580, bin15_IDBA_re-assembly_contigs.fa_assembly.RAST.CDS.580_mRNA